De Novo Triacylglycerol Biosynthesis TG(i-21:0/15:0/i-15:0) (SMP0107634, PW108675)

Organism: Rattus norvegicus
Category: Metabolic

Summary
A triglyceride (TG, triacylglycerol, TAG, or triacylglyceride) is an ester derived from glycerol and three fatty acids. Triglycerides are the main constituents of body fat in humans and other animals, as well as vegetable fat. They are also present in the blood to enable the bidirectional transference of adipose fat and blood glucose from the liver, and are a major component of human skin oils (Wikipedia). De novo biosynthesis of triglycerides is also known as the phosphatidic acid pathway, and it is mainly associated with the liver and adipose tissue. All membrane-localized enzymes are coloured dark green in the image. First, dihydroxyacetone phosphate (or glycerone phosphate) from glycolysis is used by the cytosolic enzyme glycerol-3-phosphate dehydrogenase [NAD(+)] to synthesize sn-glycerol 3-phosphate. Second, the mitochondrial outer membrane enzyme glycerol-3-phosphate acyltransferase esterifies an acyl-group to the sn-1 position of sn-glycerol 3-phosphate to form 1-acyl-sn-glycerol 3-phosphate (lysophosphatidic acid or LPA). The next three steps are localized to the endoplasmic reticulum membrane. The enzyme 1-acyl-sn-glycerol-3-phosphate acyltransferase converts LPA into phosphatidic acid (1,2-diacyl-sn-glycerol 3-phosphate) by esterifying an acyl-group to the sn-2 position of the glycerol backbone. Next, magnesium-dependent phosphatidate phosphatase catalyzes the conversion of phosphatidic acid into diacylglycerol. Last, the enzyme diacylglycerol O-acyltransferase synthesizes triacylglycerol from diacylglycerol and a fatty acyl-CoA.

Proteins
Glycerol-3-phosphate dehydrogenase [NAD(+)] (Gpd1l, D3ZAP9); Glycerol-3-phosphate acyltransferase 2, mitochondrial (Gpat2, D3ZI76); 1-acylglycerol-3-phosphate O-acyltransferase 1; Lipin 2; Diacylglycerol O-acyltransferase 1 (Dgat1, Q9ERM3)

Metabolites
Coenzyme A; DG(i-21:0/15:0/0:0); Dihydroxyacetone phosphate; Glycerol 3-phosphate; Hydrogen Ion; Isoheneicosanoyl-CoA; Isopentadecanoyl-CoA; LPA(i-21:0/0:0); NAD; NADH; PA(i-21:0/15:0); Pentadecanoyl-CoA; Phosphate; TG(i-21:0/15:0/i-15:0); Water

Reactions
1. NADH + Dihydroxyacetone phosphate + Hydrogen Ion => NAD + Glycerol 3-phosphate; catalysed by Glycerol-3-phosphate dehydrogenase [NAD(+)], cytoplasmic (Gpd1l)
2. Isoheneicosanoyl-CoA + Glycerol 3-phosphate => Coenzyme A + LPA(i-21:0/0:0); catalysed by Glycerol-3-phosphate acyltransferase 2, mitochondrial (Gpat2)
3. Transport: LPA(i-21:0/0:0) [Mitochondrial Outer Membrane] => LPA(i-21:0/0:0) [Endoplasmic Reticulum Membrane]
4. LPA(i-21:0/0:0) + Pentadecanoyl-CoA => Coenzyme A + PA(i-21:0/15:0); catalysed by 1-acylglycerol-3-phosphate O-acyltransferase 1
5. Water + PA(i-21:0/15:0) => DG(i-21:0/15:0/0:0) + Phosphate; catalysed by Lipin 2
6. Isopentadecanoyl-CoA + DG(i-21:0/15:0/0:0) => Coenzyme A + TG(i-21:0/15:0/i-15:0); catalysed by Diacylglycerol O-acyltransferase (Dgat1)

Linked pathways
Glycolysis via Dihydroxyacetone phosphate